A KEGG organism pathway
Organism: Streptomyces sp. HP-A2021 (Prokaryotes > Bacteria > Actinomycetota > Streptomyces)
Genes are placed on KEGG's reference pathway by orthology. The organism may not use every step.
Only part of this genome's gene assignments is listed here.

Interactions and regulation (reference wiring, genes placed by orthology)
- Orthophosphate is linked to pstC (relation type not given).
- Betaine/Choline/L-Proline is linked to MQE23_17240 [proX] (relation type not given).
- Galactose oligosaccharide/Cyclomaltodextrin/Maltodextrin is linked to MQE23_31895 [ganP] (relation type not given).
- N-Acetyl-D-glucosamine is linked to ngcE (relation type not given).
- Coelichelin/Fe-enterobactin is linked to the complex of MQE23_06590 [fagD] + MQE23_34545 [fepD] + MQE23_06595 [fepC] (relation type not given).
- Zinc cation is linked to MQE23_30165 [znuB] (relation type not given).
- Cobalt ion is linked to the complex of cbiQ + MQE23_26160 [cbiO] (relation type not given).
- Nickel is linked to the complex of cbiQ + MQE23_26160 [cbiO] (relation type not given).
- D-Fructose is linked to MQE23_04775 [frcC] (relation type not given).
- D-Rhamnose is linked to rhaS (relation type not given).

Genes
- MQE23_17240: ABC transporter substrate-binding protein [K02002]
- MQE23_26160: energy-coupling factor ABC transporter ATP-binding protein [K02006]
- cbiQ (MQE23_26165): cobalt/nickel transport system permease protein [K02008]
- cbiQ (MQE23_40130): cobalt/nickel transport system permease protein [K02008]
- pstC (MQE23_23980): phosphate transport system permease protein [K02037]
- rbsD (MQE23_28585): D-ribose pyranase [K06726; EC 5.4.99.62]
- ftsX (MQE23_27200): cell division transport system permease protein [K09811]
- ftsE (MQE23_27195): cell division transport system ATP-binding protein [K09812]
- MQE23_30165: metal ABC transporter permease [K09816]
- ngcE (MQE23_11385): N-acetylglucosamine transport system substrate-binding protein [K10200]
- MQE23_04775: ABC transporter permease [K10553]
- rhaS (MQE23_40425): rhamnose transport system substrate-binding protein [K10559]
- MQE23_31895: sugar ABC transporter permease [K15771]
- cydD (MQE23_22755): ATP-binding cassette, subfamily C, bacterial CydCD [K16014]
- MQE23_34545: iron chelate uptake ABC transporter family permease subunit [K23186]
- MQE23_06595: ABC transporter ATP-binding protein [K23188; EC 7.2.2.17, 7.2.2.-]
- MQE23_06590: iron-siderophore ABC transporter substrate-binding protein [K25286]

This pathway is ABC transporters - Streptomyces sp. HP-A2021.
KEGG pathway sthp02010
Class: Environmental Information Processing > Membrane transport
